SRR9220099.asm1 (Gibbons-Lab/2021_microbiome_course_data): Alanine and Aspartate Metabolism
Organism: an organism or community that the file does not name
10 reactions and 19 genes.
The model file names no subsystems; reactions are grouped by the subsystem or pathway that their identifiers have in BiGG, VMH, KEGG or MetaCyc, so a group may be only a fragment of its pathway.

1. Alanine racemase (ALAR), EC 5.1.1.1
   L-Alanine <-> D-Alanine  (cytosol)
   Genes: k141_208_71 or k141_58_26 or k141_79_100

2. D-Amino acid dehydrogenase (DAAD), EC 1.4.99.1
   D-Alanine + FAD + H2O -> FADH2 + Ammonium + Pyruvate  (cytosol)
   Genes: k141_58_25

3. L-alanine transaminase (ALATA_L), EC 2.6.1.2
   2-Oxoglutarate + L-Alanine <-> L-Glutamate + Pyruvate  (cytosol)
   Genes: k141_123_20 or k141_176_14 or k141_176_86

4. Aspartate transaminase (ASPTA), EC 2.6.1.1
   2-Oxoglutarate + L-Aspartate <-> L-Glutamate + Oxaloacetate  (cytosol)
   Genes: k141_104_45 or k141_123_20 or k141_176_14 or k141_176_86 or k141_203_32 or k141_208_70 or k141_48_111

5. L-asparaginase (ASNNpp), EC 3.5.1.1, 3.5.1.38, 3.5.5.4
   L-Asparagine + H2O -> L-Aspartate + Ammonium  (periplasm)
   Genes: k141_151_11 or k141_175_30

6. L-asparaginase (ASNN), EC 3.5.1.1, 3.5.1.38, 3.5.5.4
   L-Asparagine + H2O -> L-Aspartate + Ammonium  (cytosol)
   Genes: k141_108_33 or k141_151_11 or k141_175_30 or k141_27_47

7. Asparagine synthase (glutamine-hydrolysing) (ASNS1), EC 6.3.5.4
   L-Aspartate + ATP + L-Glutamine + H2O -> AMP + L-Asparagine + L-Glutamate + H+ + Diphosphate  (cytosol)
   Genes: k141_27_47 or k141_29_14

8. Asparagine synthetase (ASNS2), EC 6.3.1.1, 6.3.5.4
   L-Aspartate + ATP + Ammonium -> AMP + L-Asparagine + H+ + Diphosphate  (cytosol)
   Genes: k141_151_11 or k141_23_29 or k141_29_14

9. L-aspartate oxidase (ASPO1), EC 1.4.3.16, 1.4.3.2
   L-Aspartate + H2O + O2 -> Hydrogen peroxide + Ammonium + Oxaloacetate  (cytosol)
   Genes: k141_194_26

10. L-aspartase (ASPT), EC 4.3.1.1
   L-Aspartate -> Fumarate + Ammonium  (cytosol)
   Genes: k141_98_133